A KEGG organism pathway
Organism: Labrenzia sp. VG12 (Prokaryotes > Bacteria > Alphaproteobacteria > Labrenzia)
Genes are placed on KEGG's reference pathway by orthology. The organism may not use every step.

Interactions and regulation (reference wiring, genes placed by orthology)
  UDPMurNAc(oyl-L-Ala-D-gamma-Glu-L-Lys-D-Ala-D-Ala) inhibits CHH27_00640 [ampR].
  CHH27_05280 [nagZ]/CHH27_14500 [nagZ] indirectly inhibits CHH27_00640 [ampR].
  CHH27_00645 [penP] inhibits beta-Lactam antibiotics.
  beta-Lactam antibiotics inhibits CHH27_07115 [mrcA]/CHH27_08575 [mrcA]/CHH27_20180 [mrcA], CHH27_11425 [ftsI] and the complex of CHH27_06345 [acrB] + CHH27_06350 [acrA]/CHH27_25300 [acrA] + CHH27_05130 [tolC]/CHH27_15375 [tolC].
  beta-Lactam antibiotics indirectly activates CHH27_00335 [oppA] group (CHH27_00335 [oppA], CHH27_00340 [oppB], CHH27_00345 [oppC], CHH27_00350 [oppF]).
  CHH27_00335 [oppA] group indirectly activates CHH27_05280 [nagZ]/CHH27_14500 [nagZ].
  CHH27_05280 [nagZ]/CHH27_14500 [nagZ] indirectly inhibits CHH27_14910 [blaI].
  CHH27_14910 [blaI] represses expression of CHH27_00645 [penP].

Genes
  CHH27_05280: beta-N-acetylhexosaminidase [K01207; EC 3.2.1.52]
  CHH27_14500: glycosyl hydrolase [K01207; EC 3.2.1.52]
  CHH27_00640: LysR family transcriptional regulator [K17850]
  CHH27_00335: ABC transporter substrate-binding protein [K15580]
  CHH27_00340: ABC transporter [K15581]
  CHH27_00345: peptide ABC transporter permease [K15582]
  CHH27_00350: microcin ABC transporter ATP-binding protein [K10823]
  CHH27_14910: transcriptional regulator [K02171]
  CHH27_00645: class A beta-lactamase [K17836; EC 3.5.2.6]
  CHH27_09575: RNA ligase RtcB family protein [K18148]
  CHH27_06350: efflux transporter periplasmic adaptor subunit [K03585]
  CHH27_25300: efflux transporter periplasmic adaptor subunit [K03585]
  CHH27_06345: hydrophobe/amphiphile efflux-1 family RND transporter [K18138]
  CHH27_05130: type I secretion protein TolC [K12340]
  CHH27_15375: type I secretion protein TolC [K12340]
  CHH27_07115: penicillin-binding protein [K05366; EC 2.4.99.28, 3.4.16.4]
  CHH27_08575: penicillin-binding protein [K05366; EC 2.4.99.28, 3.4.16.4]
  CHH27_20180: penicillin-binding protein [K05366; EC 2.4.99.28, 3.4.16.4]
  CHH27_11425: cell division protein [K03587; EC 3.4.16.4]

The pathway described above: beta-Lactam resistance - Labrenzia sp. VG12
KEGG pathway labr01501
Class: Human Diseases > Drug resistance: antimicrobial
